# Metabolic pathways - Grimontia kaedaensis (part 7 of 9)
KEGG pathway gkd01100
Organism: Grimontia kaedaensis (Prokaryotes > Bacteria > other Gammaproteobacteria > Grimontia)
Derived from the reference map by orthology, which does not show that the pathway is active here.

Further reactions:
D-Glutamate <=> D-Glutamine. D-Glutamine + H2O <=> D-Glutamate + Ammonia (R01579, EC 3.5.1.2). Catalysed by glutaminase: glsB, glsA.
L-Glutamine <=> D-Glutamine (R00579, EC 5.1.1.10). Catalysed by amino-acid racemase: K6Q96_09880.
Long-chain acyl-[acyl-carrier protein] <=> 5'-Methylthioadenosine. Acyl-[acyl-carrier protein] + S-Adenosyl-L-methionine <=> Acyl-carrier protein + 5'-Methylthioadenosine + N-Acyl-L-homoserine lactone (R08940, EC 2.3.1.184). Catalysed by acyl homoserine lactone synthase: K6Q96_09400.
2-Methylprop-2-enoyl-CoA <=> (S)-3-Hydroxyisobutyryl-CoA. 2-Methylprop-2-enoyl-CoA + H2O <=> (S)-3-Hydroxyisobutyryl-CoA (R04224, EC 4.2.1.17). Catalysed by 3-hydroxyacyl-CoA dehydrogenase / enoyl-CoA hydratase / 3-hydroxybutyryl-CoA epimerase: fadJ; 3-hydroxyacyl-CoA dehydrogenase / enoyl-CoA hydratase / 3-hydroxybutyryl-CoA epimerase / enoyl-CoA isomerase: fadB.
(S)-Methylmalonate semialdehyde <=> Propanoyl-CoA. (S)-Methylmalonate semialdehyde + CoA + NAD+ <=> Propanoyl-CoA + CO2 + NADH + H+ (R00935, EC 1.2.1.27). Catalysed by malonate-semialdehyde dehydrogenase (acetylating) / methylmalonate-semialdehyde dehydrogenase: K6Q96_05300, K6Q96_05685, K6Q96_06150.
(S)-Methylmalonate semialdehyde <=> L-3-Aminoisobutanoate. L-Alanine + (S)-Methylmalonate semialdehyde <=> Pyruvate + L-3-Aminoisobutanoate (R04187, EC 2.6.1.18). Catalysed by beta-alanine--pyruvate transaminase: K6Q96_05295.
(S)-Methylmalonate semialdehyde <=> L-3-Aminoisobutanoate. L-3-Aminoisobutanoate + 2-Oxoglutarate <=> (S)-Methylmalonate semialdehyde + L-Glutamate (R04188, EC 2.6.1.22). Catalysed by 4-aminobutyrate aminotransferase / (S)-3-amino-2-methylpropionate transaminase / 5-aminovalerate transaminase: gabT.
(9Z,12Z,15Z)-Octadecatrienoic acid <=> Phosphatidylcholine. Phosphatidylcholine + H2O <=> 1-Acyl-sn-glycero-3-phosphocholine + (9Z,12Z,15Z)-Octadecatrienoic acid (R07859, EC 3.1.1.4). Catalysed by phospholipase A1/A2: K6Q96_19405.
(9Z,12Z,15Z)-Octadecatrienoic acid <=> Phosphatidylcholine. Phosphatidylcholine + H2O <=> 2-Acyl-sn-glycero-3-phosphocholine + (9Z,12Z,15Z)-Octadecatrienoic acid (R07860, EC 3.1.1.32). Catalysed by phospholipase A1/A2: K6Q96_19405.
D-Phenylalanine <=> Phenylpyruvate. D-Phenylalanine + H2O + Quinone <=> Phenylpyruvate + Ammonia + Hydroquinone (R01374, EC 1.4.5.1). Catalysed by D-amino-acid dehydrogenase: K6Q96_13735.
Phenylpyruvate <=> 2-Hydroxyphenylacetate. Phenylpyruvate + Oxygen <=> 2-Hydroxyphenylacetate + CO2 (R01372, EC 1.13.11.27). Catalysed by 4-hydroxyphenylpyruvate dioxygenase: hppD.
2-Phenylacetamide <=> Phenylacetic acid. 2-Phenylacetamide + H2O <=> Phenylacetic acid + Ammonia (R02540, EC 3.5.1.4). Catalysed by amidase: K6Q96_09630.
L-Phenylalanine <=> N-Acetyl-L-phenylalanine. Acetyl-CoA + L-Phenylalanine <=> CoA + N-Acetyl-L-phenylalanine (R00693, EC 2.3.1.53). Catalysed by L-phenylalanine/L-methionine N-acetyltransferase: K6Q96_15635.
L-Phenylalanine <=> 2-Phenylacetamide. L-Phenylalanine + Oxygen <=> 2-Phenylacetamide + CO2 (R00698, EC 1.11.1.21). Catalysed by catalase-peroxidase: katG (K6Q96_18485), katG (K6Q96_19935), katG (K6Q96_21875).
L-Phenylalanine <=> L-Tyrosine. Tetrahydrobiopterin + L-Phenylalanine + Oxygen <=> Dihydrobiopterin + L-Tyrosine + H2O (R01795, EC 1.14.16.1). Catalysed by phenylalanine-4-hydroxylase: phhA (K6Q96_21125).
Mandelonitrile <=> Prunasin. Prunasin + H2O <=> Mandelonitrile + D-Glucose (R02558, EC 3.2.1.21). Catalysed by beta-glucosidase: K6Q96_10800.
Prunasin <=> Amygdalin. Prunasin + D-Glucose <=> Amygdalin + H2O (R02985, EC 3.2.1.21). Catalysed by beta-glucosidase: K6Q96_10800.
Quercetin <=> Isoquercitrin. Isoquercitrin + H2O <=> Quercetin + beta-D-Glucose (R13065, EC 3.2.1.21). Catalysed by beta-glucosidase: K6Q96_10800.
4-Coumaryl alcohol <=> p-Hydroxyphenyl lignin (R04007, EC 1.11.1.21). Catalysed by catalase-peroxidase: katG.
Coniferyl alcohol <=> Guaiacyl lignin (R02596, EC 1.11.1.21). Catalysed by catalase-peroxidase: katG.
Sinapyl alcohol <=> Syringyl lignin (R03919, EC 1.11.1.21). Catalysed by catalase-peroxidase: katG.
Itaconate <=> Itaconyl-CoA. ATP + Itaconate + CoA <=> ADP + Orthophosphate + Itaconyl-CoA (R02404, EC 6.2.1.5). Catalysed by succinyl-CoA synthetase alpha subunit: sucD; succinyl-CoA synthetase beta subunit: sucC.
Glycerone phosphate <=> Methylglyoxal. Glycerone phosphate <=> Methylglyoxal + Orthophosphate (R01016, EC 4.2.3.3). Catalysed by methylglyoxal synthase: K6Q96_10595.
2-Deoxy-5-keto-D-gluconic acid 6-phosphate <=> 2-Deoxy-5-keto-D-gluconic acid. 2-Deoxy-5-keto-D-gluconic acid + ATP <=> 2-Deoxy-5-keto-D-gluconic acid 6-phosphate + ADP (R05661, EC 2.7.1.92). Catalysed by 5-dehydro-2-deoxygluconokinase: iolC (K6Q96_06005), iolC (K6Q96_06140).
GTP <=> GMP. GTP + H2O <=> GMP + Diphosphate (R00426, EC 3.6.1.9). Catalysed by nucleoside triphosphate diphosphatase: mazG.
GTP <=> Guanosine 3'-diphosphate 5'-triphosphate. ATP + GTP <=> AMP + Guanosine 3'-diphosphate 5'-triphosphate (R00429, EC 2.7.6.5). Catalysed by GTP pyrophosphokinase: relA (K6Q96_02535); GTP diphosphokinase / guanosine-3',5'-bis(diphosphate) 3'-diphosphatase: spoT (K6Q96_00580).
Guanosine 3'-diphosphate 5'-triphosphate <=> Guanosine 3',5'-bis(diphosphate). Guanosine 3'-diphosphate 5'-triphosphate + H2O <=> Guanosine 3',5'-bis(diphosphate) + Orthophosphate (R03409, EC 3.6.1.11, 3.6.1.40). Catalysed by exopolyphosphatase / guanosine-5'-triphosphate,3'-diphosphate pyrophosphatase: gppA (K6Q96_00250), ppx (K6Q96_03000).
Guanosine 3',5'-bis(diphosphate) <=> GDP. Guanosine 3',5'-bis(diphosphate) + H2O <=> GDP + Diphosphate (R00336, EC 3.1.7.2). Catalysed by GTP diphosphokinase / guanosine-3',5'-bis(diphosphate) 3'-diphosphatase: spoT.
GDP <=> GTP. GTP + Pyruvate <=> GDP + Phosphoenolpyruvate (R00430, EC 2.7.1.40). Catalysed by pyruvate kinase: pyk, pykF.
GTP <=> 3',5'-Cyclic GMP. GTP <=> 3',5'-Cyclic GMP + Diphosphate (R00434, EC 4.6.1.1). Catalysed by adenylate cyclase, class 1: K6Q96_16415.
GMP <=> Guanosine. ATP + Guanosine <=> ADP + GMP (R01228, EC 2.7.1.73). Catalysed by inosine kinase: K6Q96_04850.
Guanine <=> GMP. GMP + Diphosphate <=> Guanine + 5-Phospho-alpha-D-ribose 1-diphosphate (R01229, EC 2.4.2.22, 2.4.2.8). Catalysed by hypoxanthine phosphoribosyltransferase: hpt (K6Q96_02115); xanthine phosphoribosyltransferase: gpt (K6Q96_13200).
Xanthine <=> Xanthosine 5'-phosphate. Xanthosine 5'-phosphate + Diphosphate <=> Xanthine + 5-Phospho-alpha-D-ribose 1-diphosphate (R02142, EC 2.4.2.22, 2.4.2.8). Catalysed by hypoxanthine phosphoribosyltransferase: hpt; xanthine phosphoribosyltransferase: gpt.
Xanthosine 5'-phosphate <=> Xanthosine. Xanthosine 5'-phosphate + H2O <=> Xanthosine + Orthophosphate (R02719, EC 3.1.3.5). Catalysed by 5'-nucleotidase: K6Q96_20315; 5'/3'-nucleotidase: surE; 5'-nucleotidase / UDP-sugar diphosphatase: ushA, K6Q96_20765.
Xanthosine <=> Xanthine. Xanthosine + Orthophosphate <=> Xanthine + alpha-D-Ribose 1-phosphate (R02297, EC 2.4.2.1). Catalysed by purine-nucleoside phosphorylase: deoD; purine/pyrimidine-nucleoside phosphorylase: K6Q96_15855.
dGTP <=> dGMP. dGTP + H2O <=> dGMP + Diphosphate (R01855, EC 3.6.1.-). Catalysed by XTP/dITP diphosphohydrolase: K6Q96_02320.
dGTP <=> Deoxyguanosine. dGTP + H2O <=> Deoxyguanosine + Triphosphate (R01856, EC 3.1.5.1). Catalysed by dGTPase: K6Q96_04680, dgt (K6Q96_21520).
Deoxyguanosine <=> dGMP. dGMP + H2O <=> Deoxyguanosine + Orthophosphate (R01968, EC 3.1.3.5, 3.1.3.89). Catalysed by 5'-nucleotidase: K6Q96_20315; 5'/3'-nucleotidase: surE; 5'-deoxynucleotidase: yfbR (K6Q96_04675); 5'-nucleotidase / UDP-sugar diphosphatase: ushA, K6Q96_20765.
Deoxyguanosine <=> Guanine. Deoxyguanosine + Orthophosphate <=> Guanine + 2-Deoxy-D-ribose 1-phosphate (R01969, EC 2.4.2.1). Catalysed by purine-nucleoside phosphorylase: deoD.
GTP <=> dGTP. GTP + Formate <=> dGTP + CO2 + H2O (R11633, EC 1.1.98.6). Catalysed by ribonucleoside-triphosphate reductase (formate): nrdD (K6Q96_21205).
Dihydrofolate <=> Folate. Dihydrofolate + NAD+ <=> Folate + NADH + H+ (R02235, EC 1.5.1.3). Catalysed by dihydrofolate reductase: folA.
Folate <=> Tetrahydrofolate. Tetrahydrofolate + 2 NAD+ <=> Folate + 2 NADH + 2 H+ (R00937, EC 1.5.1.3). Catalysed by dihydrofolate reductase: folA.
Tetrahydrofolate <=> 10-Formyltetrahydrofolate. 10-Formyltetrahydrofolate + H2O <=> Formate + Tetrahydrofolate (R00944, EC 3.5.1.10). Catalysed by formyltetrahydrofolate deformylase: purU (K6Q96_05045), purU (K6Q96_17370).
Folinic acid <=> 5,10-Methenyltetrahydrofolate. ATP + Folinic acid + H+ <=> ADP + Orthophosphate + 5,10-Methenyltetrahydrofolate (R02301, EC 6.3.3.2). Catalysed by 5-formyltetrahydrofolate cyclo-ligase: K6Q96_02580.
Tetrahydrofolate <=> 10-Formyltetrahydrofolate. L-Methionyl-tRNA + 10-Formyltetrahydrofolate <=> Tetrahydrofolate + N-Formylmethionyl-tRNA (R03940, EC 2.1.2.9). Catalysed by methionyl-tRNA formyltransferase: fmt (K6Q96_16660).
Tetrahydrofolate <=> 5,10-Methenyltetrahydrofolate. 5'-Phosphoribosylglycinamide + 5,10-Methenyltetrahydrofolate + H2O <=> 5'-Phosphoribosyl-N-formylglycinamide + Tetrahydrofolate (R04326, EC 2.1.2.2). Catalysed by phosphoribosylglycinamide formyltransferase 1: purN.
Folate <=> Tetrahydrofolate. Tetrahydrofolate + 2 NADP+ <=> Folate + 2 NADPH + 2 H+ (R00940, EC 1.5.1.3). Catalysed by dihydrofolate reductase: folA.
Dihydrofolate <=> Folate. Dihydrofolate + NADP+ <=> Folate + NADPH + H+ (R02236, EC 1.5.1.3). Catalysed by dihydrofolate reductase: folA.
L-Methionine <=> Methanethiol. O-Acetyl-L-homoserine + Methanethiol <=> L-Methionine + Acetate (R00651, EC 2.5.1.49). Catalysed by O-acetylhomoserine (thiol)-lyase: K6Q96_05355.
Thiosulfate <=> Sulfite. Thiosulfate + Cyanide ion <=> Sulfite + Thiocyanate (R01931, EC 2.8.1.1). Catalysed by thiosulfate/3-mercaptopyruvate sulfurtransferase: K6Q96_20815; thiosulfate sulfurtransferase: glpE (K6Q96_00420); thiosulfate sulfurtransferase: K6Q96_17085.
P1,P4-Bis(5'-adenosyl)tetraphosphate <=> ADP. P1,P4-Bis(5'-adenosyl)tetraphosphate + H2O <=> 2 ADP (R00125, EC 3.6.1.41). Catalysed by bis(5'-nucleosyl)-tetraphosphatase (symmetrical): K6Q96_15065.
AMP <=> Adenine. AMP + H2O <=> Adenine + D-Ribose 5-phosphate (R00182, EC 3.2.2.4). Catalysed by pyrimidine/purine-5'-nucleotide nucleosidase: ppnN (K6Q96_03270).
Adenosine <=> Adenine. Adenosine + Orthophosphate <=> Adenine + alpha-D-Ribose 1-phosphate (R01561, EC 2.4.2.1). Catalysed by purine-nucleoside phosphorylase: deoD; purine-nucleoside/S-methyl-5'-thioadenosine phosphorylase / adenosine deaminase: pgeF; purine/pyrimidine-nucleoside phosphorylase: K6Q96_15855.
AMP <=> Adenine. AMP + Diphosphate <=> Adenine + 5-Phospho-alpha-D-ribose 1-diphosphate (R00190, EC 2.4.2.7). Catalysed by adenine phosphoribosyltransferase: apt (K6Q96_04805).
ATP <=> AMP. ATP + H2O <=> AMP + Diphosphate (R00087, EC 3.6.1.9). Catalysed by nucleoside triphosphate diphosphatase: mazG.
ATP <=> 3',5'-Cyclic AMP. ATP <=> 3',5'-Cyclic AMP + Diphosphate (R00089, EC 4.6.1.1). Catalysed by adenylate cyclase, class 1: K6Q96_16415.
3',5'-Cyclic AMP <=> AMP. 3',5'-Cyclic AMP + H2O <=> AMP (R00191, EC 3.1.4.53). Catalysed by 3',5'-cyclic-AMP phosphodiesterase: cpdA (K6Q96_14645), K6Q96_19700.
dATP <=> dADP. dATP + Pyruvate <=> dADP + Phosphoenolpyruvate (R01138, EC 2.7.1.40). Catalysed by pyruvate kinase: pyk, pykF.
dADP <=> dAMP. ATP + dAMP <=> ADP + dADP (R01547, EC 2.7.4.3). Catalysed by adenylate kinase: adk.
dAMP <=> Deoxyadenosine. dAMP + H2O <=> Deoxyadenosine + Orthophosphate (R02088, EC 3.1.3.5, 3.1.3.89). Catalysed by 5'-nucleotidase: K6Q96_20315; 5'/3'-nucleotidase: surE; 5'-deoxynucleotidase: yfbR; 5'-nucleotidase / UDP-sugar diphosphatase: ushA, K6Q96_20765.
Deoxyadenosine <=> Deoxyinosine. Deoxyadenosine + H2O <=> Deoxyinosine + Ammonia (R02556, EC 3.5.4.4). Catalysed by adenosine deaminase: add.
Deoxyadenosine <=> Adenine. Deoxyadenosine + Orthophosphate <=> Adenine + 2-Deoxy-D-ribose 1-phosphate (R02557, EC 2.4.2.1). Catalysed by purine-nucleoside phosphorylase: deoD.
ATP <=> dATP. ATP + Formate <=> dATP + CO2 + H2O (R11634, EC 1.1.98.6). Catalysed by ribonucleoside-triphosphate reductase (formate): nrdD.
Hydrogen sulfide <=> Sulfur. Hydrogen sulfide + NAD+ <=> Sulfur + NADH + H+ (R10419, EC 1.8.1.18). Catalysed by CoA-dependent NAD(P)H sulfur oxidoreductase: K6Q96_07915.
Hydrogen sulfide <=> Sulfur. Hydrogen sulfide + NADP+ <=> Sulfur + NADPH + H+ (R10438, EC 1.8.1.18). Catalysed by CoA-dependent NAD(P)H sulfur oxidoreductase: K6Q96_07915.
L-Methionine <=> Methanethiol. L-Methionine + H2O <=> Methanethiol + Ammonia + 2-Oxobutanoate (R00654, EC 4.4.1.11). Catalysed by methionine-gamma-lyase: K6Q96_20610.
L-Methionine <=> L-Methionine S-oxide. L-Methionine + Thioredoxin disulfide + H2O <=> L-Methionine S-oxide + Thioredoxin (R02025, EC 1.8.4.14). Catalysed by L-methionine (R)-S-oxide reductase: K6Q96_08745.
Cob(I)yrinate a,c diamide <=> Adenosyl cobyrinate a,c diamide. Cob(I)yrinate a,c diamide + ATP <=> Adenosyl cobyrinate a,c diamide + Triphosphate (R05220, EC 2.5.1.17). Catalysed by cob(I)alamin adenosyltransferase: K6Q96_16110; cob(I)alamin adenosyltransferase: cobO.
1-(5'-Phosphoribosyl)-5-amino-4-imidazolecarboxamide <=> 5-Amino-4-imidazolecarboxyamide. 1-(5'-Phosphoribosyl)-5-amino-4-imidazolecarboxamide + Diphosphate <=> 5-Amino-4-imidazolecarboxyamide + 5-Phospho-alpha-D-ribose 1-diphosphate (R04378, EC 2.4.2.7). Catalysed by adenine phosphoribosyltransferase: apt.
IMP <=> Inosine. ATP + Inosine <=> ADP + IMP (R01131, EC 2.7.1.73). Catalysed by inosine kinase: K6Q96_04850.
Hypoxanthine <=> Adenine. Adenine + H2O <=> Hypoxanthine + Ammonia (R01244, EC 3.5.4.2). Catalysed by adenine deaminase: K6Q96_10395.
Hypoxanthine <=> Deoxyinosine. Deoxyinosine + Orthophosphate <=> Hypoxanthine + 2-Deoxy-D-ribose 1-phosphate (R02748, EC 2.4.2.1). Catalysed by purine-nucleoside phosphorylase: deoD.
IMP <=> Hypoxanthine. IMP + Diphosphate <=> Hypoxanthine + 5-Phospho-alpha-D-ribose 1-diphosphate (R01132, EC 2.4.2.8). Catalysed by hypoxanthine phosphoribosyltransferase: hpt.
IMP <=> GMP. IMP + Ammonia + NADP+ <=> GMP + NADPH + H+ (R01134, EC 1.7.1.7). Catalysed by GMP reductase: K6Q96_11255.
Dimethylallyl diphosphate <=> tRNA containing 6-isopentenyladenosine. Dimethylallyl diphosphate + tRNA adenine <=> Diphosphate + tRNA containing 6-isopentenyladenosine (R01122, EC 2.5.1.75). Catalysed by tRNA dimethylallyltransferase: miaA (K6Q96_15515).
3-Methyl-2-oxobutanoic acid <=> L-Valine. L-Valine + Pyruvate <=> 3-Methyl-2-oxobutanoic acid + L-Alanine (R01215, EC 2.6.1.66). Catalysed by valine--pyruvate aminotransferase: K6Q96_00030; alanine-synthesizing transaminase: K6Q96_04695.
2-Oxobutanoate <=> Propanoyl-CoA. 2-Oxobutanoate + CoA <=> Propanoyl-CoA + Formate (R06987, EC 2.3.1.54). Catalysed by formate C-acetyltransferase: pflB.
D-Fructose <=> D-Fructose 6-phosphate. ATP + D-Fructose <=> ADP + D-Fructose 6-phosphate (R00760, EC 2.7.1.4). Catalysed by fructokinase: mak (K6Q96_17560), K6Q96_17610.
D-Fructose 1-phosphate <=> Glycerone phosphate. D-Fructose 1-phosphate <=> Glycerone phosphate + D-Glyceraldehyde (R02568, EC 4.1.2.13). Catalysed by fructose-bisphosphate aldolase, class II: fbaA, K6Q96_05995, fba.
D-Fructose 1-phosphate <=> D-Fructose 1,6-bisphosphate. ATP + D-Fructose 1-phosphate <=> ADP + D-Fructose 1,6-bisphosphate (R13203, EC 2.7.1.56). Catalysed by 1-phosphofructokinase: pfkB (K6Q96_08850).
alpha-D-Glucose <=> beta-D-Glucose (R01602, EC 5.1.3.3). Catalysed by aldose 1-epimerase: galM.
alpha-D-Glucose 6-phosphate <=> alpha-D-Glucose. Protein N(pi)-phospho-L-histidine + D-Glucose <=> Protein histidine + alpha-D-Glucose 6-phosphate (R02738, EC 2.7.1.199). Catalysed by sugar PTS system EIIA component: crr (K6Q96_03730); glucose PTS system EIICB or EIICBA component: ptsG (K6Q96_06340).
CTP <=> CMP. CTP + H2O <=> CMP + Diphosphate (R00515, EC 3.6.1.65, 3.6.1.9, 3.6.1.-). Catalysed by nucleoside triphosphate diphosphatase: mazG; nucleoside triphosphate pyrophosphatase: K6Q96_01665; (d)CTP diphosphatase: K6Q96_12195.
CMP <=> Cytosine. CMP + H2O <=> Cytosine + D-Ribose 5-phosphate (R00510, EC 3.2.2.10). Catalysed by pyrimidine/purine-5'-nucleotide nucleosidase: ppnN.
CMP <=> Cytidine. CMP + H2O <=> Cytidine + Orthophosphate (R00511, EC 3.1.3.5, 3.1.3.-). Catalysed by 5'-nucleotidase: K6Q96_20315; 5'/3'-nucleotidase: surE; pyrimidine 5'-nucleotidase: yjjG (K6Q96_02825); 5'-nucleotidase / UDP-sugar diphosphatase: ushA, K6Q96_20765.
Cytidine <=> Uridine. Cytidine + H2O <=> Uridine + Ammonia (R01878, EC 3.5.4.5). Catalysed by cytidine deaminase: cdd (K6Q96_09770).
Uracil <=> Cytosine. Cytosine + H2O <=> Uracil + Ammonia (R00974, EC 3.5.4.1). Catalysed by cytosine/creatinine deaminase: K6Q96_22620.
Uracil <=> Pseudouridine 5'-phosphate. Uracil + D-Ribose 5-phosphate <=> Pseudouridine 5'-phosphate + H2O (R01055, EC 4.2.1.70). Catalysed by pseudouridylate synthase: K6Q96_18340.
Cytidine <=> Cytosine. Cytidine + Orthophosphate <=> Cytosine + alpha-D-Ribose 1-phosphate (R02296, EC 2.4.2.2). Catalysed by purine/pyrimidine-nucleoside phosphorylase: K6Q96_15855.
CMP <=> Cytidine. ATP + Cytidine <=> ADP + CMP (R00513, EC 2.7.1.48). Catalysed by uridine kinase: udk (K6Q96_11675).
CMP <=> Cytidine. UTP + Cytidine <=> UDP + CMP (R00516). Catalysed by uridine kinase: udk.
CMP <=> Cytidine. GTP + Cytidine <=> GDP + CMP (R00517, EC 2.7.1.48). Catalysed by uridine kinase: udk.
CMP <=> Cytidine. dATP + Cytidine <=> dADP + CMP (R01548). Catalysed by uridine kinase: udk.
CMP <=> Cytidine. dGTP + Cytidine <=> dGDP + CMP (R02091). Catalysed by uridine kinase: udk.
CMP <=> Cytidine. dCTP + Cytidine <=> dCDP + CMP (R02371). Catalysed by uridine kinase: udk.
CMP <=> Cytidine. dUTP + Cytidine <=> dUDP + CMP (R02372). Catalysed by uridine kinase: udk.
CDP <=> CMP. ATP + CMP <=> ADP + CDP (R00512, EC 2.7.4.25). Catalysed by CMP/dCMP kinase: cmk (K6Q96_11455).
dCTP <=> dCMP. dCTP + H2O <=> dCMP + Diphosphate (R01668, EC 3.6.1.65). Catalysed by (d)CTP diphosphatase: K6Q96_12195.
dCTP <=> dUTP. dCTP + H2O <=> dUTP + Ammonia (R02325, EC 3.5.4.13). Catalysed by dCTP deaminase: dcd (K6Q96_11670).
dUDP <=> dUMP. ATP + dUMP <=> ADP + dUDP (R02098, EC 2.7.4.9). Catalysed by dTMP kinase: tmk.
dUMP <=> dCMP. dCMP + H2O <=> dUMP + Ammonia (R01663, EC 3.5.4.12). Catalysed by dCMP deaminase: K6Q96_20775.
dUTP <=> UTP. UTP + Formate <=> dUTP + CO2 + H2O (R11635, EC 1.1.98.6). Catalysed by ribonucleoside-triphosphate reductase (formate): nrdD.
CTP <=> dCTP. CTP + Formate <=> dCTP + CO2 + H2O (R11636, EC 1.1.98.6). Catalysed by ribonucleoside-triphosphate reductase (formate): nrdD.
Glutaconyl-1-CoA <=> Crotonoyl-CoA. Glutaconyl-1-CoA <=> Crotonoyl-CoA + CO2 (R03028, EC 1.3.8.6, 7.2.4.5). Catalysed by carboxybiotin decarboxylase: K6Q96_02730.
Cadaverine <=> 5-Aminopentanal. Cadaverine + H2O + Oxygen <=> 5-Aminopentanal + Ammonia + Hydrogen peroxide (R06740, EC 1.4.3.21). Catalysed by primary-amine oxidase: K6Q96_19260.
L-Serine <=> D-Serine (R00589, EC 5.1.1.10). Catalysed by amino-acid racemase: K6Q96_09880.
L-Serine <=> Dehydroalanine. L-Serine <=> Dehydroalanine + H2O (R00590, EC 4.3.1.17). Catalysed by L-serine dehydratase: K6Q96_10255, K6Q96_18975.
L-Serine <=> L-Cysteine. L-Serine + Hydrogen sulfide <=> L-Cysteine + H2O (R00891, EC 4.2.1.22). Catalysed by cystathionine beta-synthase: K6Q96_10690.
L-Serine <=> 5,10-Methylenetetrahydromethanopterin. L-Serine + 5,6,7,8-Tetrahydromethanopterin <=> 5,10-Methylenetetrahydromethanopterin + Glycine + H2O (R09099, EC 2.1.2.1). Catalysed by glycine hydroxymethyltransferase: K6Q96_07365, K6Q96_13380.
D-Glycerate <=> 2-Hydroxy-3-oxopropanoate. D-Glycerate + NAD+ <=> 2-Hydroxy-3-oxopropanoate + NADH + H+ (R01745, EC 1.1.1.60). Catalysed by 2-hydroxy-3-oxopropionate reductase: K6Q96_06115, K6Q96_20110.
D-Glycerate <=> 2-Hydroxy-3-oxopropanoate. D-Glycerate + NADP+ <=> 2-Hydroxy-3-oxopropanoate + NADPH + H+ (R01747, EC 1.1.1.60). Catalysed by 2-hydroxy-3-oxopropionate reductase: K6Q96_06115, K6Q96_20110.
Chitin <=> N-Acetyl-D-glucosamine. Chitin + H2O <=> N-Acetyl-D-glucosamine + Chitin (R01206, EC 3.2.1.14). Catalysed by chitinase: K6Q96_11845, K6Q96_21490.
Chitin <=> Chitobiose. Chitin + H2O <=> Chitobiose + Chitin (R02334, EC 3.2.1.14). Catalysed by chitinase: K6Q96_11845, K6Q96_21490.
Chitobiose <=> N-Acetyl-D-glucosamine. Chitobiose + H2O <=> 2 N-Acetyl-D-glucosamine (R00022, EC 3.2.1.52). Catalysed by beta-N-acetylhexosaminidase: nagZ (K6Q96_23065); hexosaminidase: K6Q96_04885, K6Q96_14470, K6Q96_14490.
Chitobiose <=> N-Acetyl-alpha-D-glucosamine 1-phosphate. Chitobiose + Orthophosphate <=> N-Acetyl-D-glucosamine + N-Acetyl-alpha-D-glucosamine 1-phosphate (R09942, EC 2.4.1.280). Catalysed by N,N'-diacetylchitobiose phosphorylase: K6Q96_14475.
Uroporphyrinogen I <=> Coproporphyrinogen I. Uroporphyrinogen I <=> Coproporphyrinogen I + 4 CO2 (R04972, EC 4.1.1.37). Catalysed by uroporphyrinogen decarboxylase: hemE.
Heme <=> Heme O. Heme + H2O + trans,trans-Farnesyl diphosphate <=> Heme O + Diphosphate (R07411, EC 2.5.1.141). Catalysed by heme o synthase: cyoE (K6Q96_00510).
Heme O <=> Heme A. Heme O + H2O + 2 Acceptor <=> Heme A + 2 Reduced acceptor (R07412, EC 1.17.99.9). Catalysed by heme a synthase: K6Q96_00505.
Hydroxyproline <=> L-1-Pyrroline-3-hydroxy-5-carboxylate. Hydroxyproline + NAD+ <=> L-1-Pyrroline-3-hydroxy-5-carboxylate + NADH + H+ (R03291, EC 1.5.1.2). Catalysed by pyrroline-5-carboxylate reductase: proC.
Hydroxyproline <=> L-1-Pyrroline-3-hydroxy-5-carboxylate. Hydroxyproline + NADP+ <=> L-1-Pyrroline-3-hydroxy-5-carboxylate + NADPH + H+ (R03293, EC 1.5.1.2). Catalysed by pyrroline-5-carboxylate reductase: proC.
alpha-D-Ribose 1-phosphate <=> D-Ribose 5-phosphate (R01057, EC 5.4.2.2, 5.4.2.7). Catalysed by phosphoglucomutase: pgm; phosphopentomutase: K6Q96_13865.
UMP <=> UTP. UTP + H2O <=> UMP + Diphosphate (R00662, EC 3.6.1.9, 3.6.1.-). Catalysed by nucleoside triphosphate diphosphatase: mazG; nucleoside triphosphate pyrophosphatase: K6Q96_01665; UTP pyrophosphatase: K6Q96_06045.
UMP <=> Uridine. UMP + H2O <=> Uridine + Orthophosphate (R00963, EC 3.1.3.5, 3.1.3.-). Catalysed by 5'-nucleotidase: K6Q96_20315; 5'/3'-nucleotidase: surE; pyrimidine 5'-nucleotidase: yjjG; 5'-nucleotidase / UDP-sugar diphosphatase: ushA, K6Q96_20765.
UMP <=> Uracil. UMP + Diphosphate <=> Uracil + 5-Phospho-alpha-D-ribose 1-diphosphate (R00966, EC 2.4.2.9). Catalysed by uracil phosphoribosyltransferase: upp (K6Q96_03590).
UMP <=> Uridine. UTP + Uridine <=> UDP + UMP (R00967). Catalysed by uridine kinase: udk.
UMP <=> Uridine. GTP + Uridine <=> GDP + UMP (R00968, EC 2.7.1.48). Catalysed by uridine kinase: udk.
UMP <=> Uridine. ITP + Uridine <=> IDP + UMP (R00970). Catalysed by uridine kinase: udk.
UMP <=> Uridine. dGTP + Uridine <=> dGDP + UMP (R01880). Catalysed by uridine kinase: udk.
UMP <=> Uridine. dTTP + Uridine <=> dTDP + UMP (R02097). Catalysed by uridine kinase: udk.
UMP <=> Uridine. dCTP + Uridine <=> dCDP + UMP (R02327). Catalysed by uridine kinase: udk.
UMP <=> Uridine. dUTP + Uridine <=> dUDP + UMP (R02332). Catalysed by uridine kinase: udk.
UMP <=> Uracil. UMP + H2O <=> Uracil + D-Ribose 5-phosphate (R12955, EC 3.2.2.10). Catalysed by pyrimidine/purine-5'-nucleotide nucleosidase: ppnN.
Riboflavin <=> FMN. FMN + H2O <=> Riboflavin + Orthophosphate (R00548, EC 3.1.3.102). Catalysed by FMN hydrolase / 5-amino-6-(5-phospho-D-ribitylamino)uracil phosphatase: K6Q96_16380.
Thiamin diphosphate <=> Thiamin monophosphate. Thiamin diphosphate + H2O <=> Thiamin monophosphate + Orthophosphate (R00615, EC 3.6.1.-). Catalysed by ribosome biogenesis GTPase / thiamine phosphate phosphatase: rsgA.
Thiamin diphosphate <=> Thiamin triphosphate. Thiamin diphosphate + ADP <=> Thiamin triphosphate + AMP (R11319, EC 2.7.4.3). Catalysed by adenylate kinase: adk.
Inositol 1-phosphate <=> myo-Inositol. Inositol 1-phosphate + H2O <=> myo-Inositol + Orthophosphate (R01185, EC 3.1.3.25). Catalysed by myo-inositol-1(or 4)-monophosphatase: K6Q96_08575, suhB.
myo-Inositol <=> 2,4,6/3,5-Pentahydroxycyclohexanone. myo-Inositol + NAD+ <=> 2,4,6/3,5-Pentahydroxycyclohexanone + NADH + H+ (R01183, EC 1.1.1.18). Catalysed by myo-inositol 2-dehydrogenase / D-chiro-inositol 1-dehydrogenase: iolG (K6Q96_06090).
2,4,6/3,5-Pentahydroxycyclohexanone <=> 3D-3,5/4-Trihydroxycyclohexane-1,2-dione. 2,4,6/3,5-Pentahydroxycyclohexanone <=> 3D-3,5/4-Trihydroxycyclohexane-1,2-dione + H2O (R02782, EC 4.2.1.44). Catalysed by inosose dehydratase: K6Q96_06020, iolE (K6Q96_06145).
3D-3,5/4-Trihydroxycyclohexane-1,2-dione <=> 5-Deoxy-D-glucuronate. 3D-3,5/4-Trihydroxycyclohexane-1,2-dione + H2O <=> 5-Deoxy-D-glucuronate (R08603, EC 3.7.1.22). Catalysed by 3D-(3,5/4)-trihydroxycyclohexane-1,2-dione acylhydrolase (decyclizing): iolD (K6Q96_06015).
5-Deoxy-D-glucuronate <=> 2-Deoxy-5-keto-D-gluconic acid (R08503, EC 5.3.1.30). Catalysed by 5-deoxy-glucuronate isomerase: K6Q96_06000, iolB (K6Q96_06085).
Menaquinone <=> Menaquinol. Menaquinone + H+ + NADH <=> Menaquinol + NAD+ (R02964, EC 1.6.5.2). Catalysed by NAD(P)H dehydrogenase (quinone): wrbA (K6Q96_03610), K6Q96_14380; NAD(P)H dehydrogenase (quinone): K6Q96_23420.
3,4-Dihydroxybenzoate <=> 4-Carboxy-2-hydroxymuconate semialdehyde. 3,4-Dihydroxybenzoate + Oxygen <=> 4-Carboxy-2-hydroxymuconate semialdehyde (R01632, EC 1.13.11.8). Catalysed by protocatechuate 4,5-dioxygenase, alpha chain: ligA (K6Q96_09550); protocatechuate 4,5-dioxygenase, beta chain: K6Q96_09545.
2-Polyprenyl-6-methoxyphenol <=> 2-Polyprenyl-6-methoxy-1,4-benzoquinone. 2-Polyprenyl-6-methoxyphenol + Oxygen <=> 2-Polyprenyl-6-methoxy-1,4-benzoquinone + H2O (R08773, EC 1.14.13.-). Catalysed by 2-octaprenyl-6-methoxyphenol hydroxylase: ubiH.
2-Polyprenyl-6-methoxy-1,4-benzoquinone <=> 2-Polyprenyl-3-methyl-6-methoxy-1,4-benzoquinone. 2-Polyprenyl-6-methoxy-1,4-benzoquinone + S-Adenosyl-L-methionine <=> 2-Polyprenyl-3-methyl-6-methoxy-1,4-benzoquinone + S-Adenosyl-L-homocysteine (R08774). Catalysed by demethylmenaquinone methyltransferase / 2-methoxy-6-polyprenyl-1,4-benzoquinol methylase: ubiE.
2-Polyprenyl-3-methyl-6-methoxy-1,4-benzoquinone <=> 2-Polyprenyl-3-methyl-5-hydroxy-6-methoxy-1,4-benzoquinone. 2-Polyprenyl-3-methyl-6-methoxy-1,4-benzoquinone + Reduced acceptor + Oxygen <=> 2-Polyprenyl-3-methyl-5-hydroxy-6-methoxy-1,4-benzoquinone + Acceptor + H2O (R08775, EC 1.14.13.-). Catalysed by 3-demethoxyubiquinol 3-hydroxylase: K6Q96_13060.
Links Ubiquinol and Ubiquinone. 2 Ubiquinol + Oxygen + 4 H+ <=> 2 Ubiquinone + 2 H2O + 4 H+ (R11325, EC 7.1.1.7). Catalysed by cytochrome bd ubiquinol oxidase subunit I: K6Q96_05600, cydA (K6Q96_05625), K6Q96_21310; cytochrome bd ubiquinol oxidase subunit II: cydB (K6Q96_05605), cydB (K6Q96_05630), K6Q96_21305.
L-Aspartate 4-semialdehyde <=> Carboxynorspermidine. 1,3-Diaminopropane + L-Aspartate 4-semialdehyde + NADPH + H+ <=> Carboxynorspermidine + H2O + NADP+ (R09080, EC 1.5.1.43). Catalysed by carboxynorspermidine synthase: K6Q96_11285.
Carboxynorspermidine <=> Norspermidine. Carboxynorspermidine <=> Norspermidine + CO2 (R09082, EC 4.1.1.96). Catalysed by carboxynorspermidine decarboxylase: nspC (K6Q96_11280).
meso-2,6-Diaminoheptanedioate <=> UDP-N-acetylmuramoyl-L-alanyl-gamma-D-glutamyl-meso-2,6-diaminopimelate. ATP + UDP-N-acetylmuramoyl-L-alanyl-D-glutamate + meso-2,6-Diaminoheptanedioate <=> ADP + Orthophosphate + UDP-N-acetylmuramoyl-L-alanyl-gamma-D-glutamyl-meso-2,6-diaminopimelate (R02788, EC 6.3.2.13). Catalysed by UDP-N-acetylmuramoyl-L-alanyl-D-glutamate--2,6-diaminopimelate ligase: murE (K6Q96_01905), K6Q96_16925.
UDP-N-acetylmuramoyl-L-alanyl-gamma-D-glutamyl-meso-2,6-diaminopimelate <=> UDP-N-acetylmuramoyl-L-alanyl-D-glutamyl-6-carboxy-L-lysyl-D-alanyl-D-alanine. ATP + UDP-N-acetylmuramoyl-L-alanyl-gamma-D-glutamyl-meso-2,6-diaminopimelate + D-Alanyl-D-alanine <=> ADP + Orthophosphate + UDP-N-acetylmuramoyl-L-alanyl-D-glutamyl-6-carboxy-L-lysyl-D-alanyl-D-alanine (R04617, EC 6.3.2.10). Catalysed by UDP-N-acetylmuramoyl-tripeptide--D-alanyl-D-alanine ligase: murF (K6Q96_01910).
UDP-N-acetylmuramoyl-L-alanyl-D-glutamyl-6-carboxy-L-lysyl-D-alanyl-D-alanine <=> Undecaprenyl-diphospho-N-acetylmuramoyl-L-alanyl-D-glutamyl-meso-2,6-diaminopimeloyl-D-alanyl-D-alanine. UDP-N-acetylmuramoyl-L-alanyl-D-glutamyl-6-carboxy-L-lysyl-D-alanyl-D-alanine + di-trans,poly-cis-Undecaprenyl phosphate <=> UMP + Undecaprenyl-diphospho-N-acetylmuramoyl-L-alanyl-D-glutamyl-meso-2,6-diaminopimeloyl-D-alanyl-D-alanine (R05630, EC 2.7.8.13). Catalysed by phospho-N-acetylmuramoyl-pentapeptide-transferase: mraY (K6Q96_01915).
